AGORA2 Erysipelotrichaceae bacterium 21 3: Alanine and aspartate metabolism
Organism: Erysipelotrichaceae bacterium 21 3
9 reactions and 17 genes.

- L-alanine + H2O + NAD+ ⇌ H+ + NADH + Ammonium + Pyruvate in the cytosol. Alanine dehydrogenase (EC 1.4.1.1), encoded by HMPREF0982_RS03605.
- L-alanine ⇌ D-alanine in the cytosol. Alanine Racemase (EC 5.1.1.1), encoded by HMPREF0982_RS15715 or HMPREF0982_RS21470 or HMPREF0982_RS19255.
- 2 D-alanine + ATP → ADP + D-Alanyl-D-alanine + H+ + phosphate in the cytosol. D-alanine--D-alanine ligase (EC 6.3.2.4), no gene assigned.
- L-aspartate + ATP + L-citrulline → AMP + N(omega)-(L-Arginino)succinate + H+ + Diphosphate in the cytosol. Argininosuccinate Synthase (EC 6.3.4.5), encoded by HMPREF0982_RS20075.
- N(omega)-(L-Arginino)succinate ⇌ L-arginine + Fumarate in the cytosol. Argininosuccinate Lyase (EC 4.3.2.1), encoded by HMPREF0982_RS20070.
- L-aspartate + ATP + L-glutamine + H2O → AMP + L-asparagine + L-glutamate + H+ + Diphosphate in the cytosol. Asparagine Synthase (Glutamine-Hydrolysing) (EC 6.3.5.4), encoded by HMPREF0982_RS06425 or HMPREF0982_RS01240 or HMPREF0982_RS02710.
- 2-Oxoglutarate + L-aspartate ⇌ L-glutamate + Oxaloacetate in the cytosol. Aspartate Transaminase (EC 2.6.1.1), encoded by HMPREF0982_RS12875 or HMPREF0982_RS11385 or HMPREF0982_RS01620 or HMPREF0982_RS21345 or HMPREF0982_RS05740 or HMPREF0982_RS13330.
- L-aspartate + ATP + Ammonium → AMP + L-asparagine + H+ + Diphosphate in the cytosol. asparagine synthetase (EC 6.3.1.1), encoded by HMPREF0982_RS03260.
- L-aspartate → Fumarate + Ammonium in the cytosol. L-aspartase (EC 4.3.1.1), encoded by HMPREF0982_RS01290.